AGORA2 Parascardovia denticolens DSM 10105 JCM 12538: Vitamin B6 metabolism
Organism: Parascardovia denticolens DSM 10105 JCM 12538
5 reactions and 2 genes.
Reactions are grouped by the subsystem they have in other AGORA2 strains.

reaction | equation | compartment | EC | gene rule | PMID
Erythrose 4-phosphate dehydrogenase | D-Erythrose 4-phosphate + H2O + NAD+ ⇌ 4-Phospho-D-erythronate + 2 H+ + NADH | cytoplasm | 1.2.1.72 | PSDT_RS03330 | -
Pyridoxine biosynthesis glutamine amidotransferase | Glyceraldehyde 3-phosphate + L-glutamine + D-ribulose 5-phosphate(2-) → L-glutamate + 3 H2O + H+ + phosphate + Pyridoxal 5-phosphate | cytoplasm | 2.4.2.- | - | -
Pyridoxamine Kinase | ATP + Pyridoxamine → ADP + H+ + Pyridoxamine 5-phosphate | cytoplasm | 2.7.1.35 | PSDT_RS03030 | -
Pyridoxal Kinase | ATP + Pyridoxal → ADP + H+ + Pyridoxal 5-phosphate | cytoplasm | 2.7.1.35 | PSDT_RS03030 | -
Pyridoxine Kinase | ATP + Pyridoxine → ADP + H+ + Pyridoxine 5-phosphate | cytoplasm | 2.7.1.35 | PSDT_RS03030 | -

Genes: PSDT_RS03330, PSDT_RS03030